Terpenoid backbone biosynthesis in Haemophilus influenzae
Subsystem of 727.972 (emmamglass/PATHGENN), a genome-scale metabolic model of Haemophilus influenzae. It holds 10 reactions and 9 genes.
The model file names no subsystems; reactions are grouped by the subsystem or pathway that their identifiers have in BiGG, VMH, KEGG or MetaCyc, so a group may be only a fragment of its pathway.
Gene identifiers with a prefix, such as hif:HIBPF_03150, appear to be sequence matches in KEGG and can belong to other species.

1. (E)-4-hydroxy-3-methylbut-2-en-1-yl-diphosphate:oxidized ferredoxin (rxn32619_c), EC 1.17.7.1
   2-C-methyl-D-erythritol2-4-cyclodiphosphate + 2 H+ + 2 Reducedferredoxin <=> H2O + 1-Hydroxy-2-methyl-2-butenyl 4-diphosphate + 2 Oxidizedferredoxin  (cytosol)
   Genes: hif:HIBPF_03150

2. (E)-4-hydroxy-3-methylbut-2-en-1-yl diphosphate reductase (rxn26481_c), EC 1.17.1.2
   1-Hydroxy-2-methyl-2-butenyl 4-diphosphate + NADH + H+ => DMAPP + H2O + NAD  (cytosol)
   Genes: sth:STH1670 or hip:CGSHiEE_06935

3. (2E,6E)-farnesyl diphosphate synthetase (rxn38135_c), EC 2.5.1.1
   Isopentenyldiphosphate + DMAPP => PPi + H+ + Geranyldiphosphate  (cytosol)
   Genes: hif:HIBPF_07870

4. (2E,6E)-farnesyl diphosphate synthase (rxn38104_c), EC 2.5.1.10
   Geranyldiphosphate + Isopentenyldiphosphate => PPi + H+ + Farnesyldiphosphate  (cytosol)
   Genes: hif:HIBPF_07870

5. (2E,6E)-Farnesyl-Diphosphate:Isopentenyl-Diphosphate Farnesyltranstransferase (Adding 5 Isopentenyl Units) (rxn09037_c), EC 2.5.1.90
   Farnesyldiphosphate + 5 Isopentenyldiphosphate => 5 PPi + 5 H+ + Farnesylfarnesylgeraniol  (cytosol)
   Genes: hit:NTHI1044

6. (E)-4-hydroxy-3-methylbut-2-en-1-yl diphosphate reductase (rxn19956_c), EC 1.17.1.2
   NADPH + H+ + 1-Hydroxy-2-methyl-2-butenyl 4-diphosphate => Isopentenyldiphosphate + H2O + NADP  (cytosol)
   Genes: sth:STH1670 or hip:CGSHiEE_06935

7. Di-Trans,Poly-Cis-Decaprenyl-Diphosphate:Isopentenyl-Diphosphate (rxn32376_c), EC 2.5.1.31
   trans,trans,cis-Geranylgeranyl diphosphate + 7 Isopentenyldiphosphate => Bactoprenyl diphosphate + 7 PPi + 7 H+  (cytosol)
   Genes: hin:HI0920

8. 1-Deoxy-D-xylulose-5-phosphate isomeroreductase (rxn19646_c), EC 1.1.1.267
   2-C-methyl-D-erythritol4-phosphate + NADP <=> NADPH + H+ + 1-deoxy-D-xylulose5-phosphate  (cytosol)
   Genes: hiz:R2866_1586

9. 2-C-methyl-D-erythritol 2,4-cyclodiphosphate synthase (rxn28646_c), EC 4.6.1.12
   CMP + 2-C-methyl-D-erythritol2-4-cyclodiphosphate => 2-phospho-4--cytidine5-diphospho-2-C-methyl-D-erythritol  (cytosol)
   Genes: hin:HI0671

10. Cdp-Me Kinase (rxn27525_c), EC 2.7.1.148
   4--cytidine5-diphospho-2-C-methyl-D-erythritol + ATP <=> ADP + H+ + 2-phospho-4--cytidine5-diphospho-2-C-methyl-D-erythritol  (cytosol)
   Genes: hif:HIBPF_10090